# Cardiolipin Biosynthesis CL(22:5(4Z,7Z,10Z,13Z,16Z)/16:0/20:5(5Z,8Z,11Z,14Z,17Z)/18:0) (SMP0233969)

Organism: Homo sapiens
Category: Metabolite Pathway / Metabolic

## Summary
Cardiolipin (CL) is an important component of the inner mitochondrial membrane where it constitutes about 20% of the total lipid composition. It is essential for the optimal function of numerous enzymes that are involved in mitochondrial energy metabolism (Wikipedia). Cardiolipin biosynthesis occurs mainly in the mitochondria, but there also exists an alternative synthesis route for CDP-diacylglycerol that takes place in the endoplasmic reticulum. This second route may supplement this pathway. All membrane-localized enzymes are coloured dark green in the image. First, dihydroxyacetone phosphate (or glycerone phosphate) from glycolysis is used by the cytosolic enzyme glycerol-3-phosphate dehydrogenase [NAD(+)] to synthesize sn-glycerol 3-phosphate. Second, the mitochondrial outer membrane enzyme glycerol-3-phosphate acyltransferase esterifies an acyl-group to the sn-1 position of sn-glycerol 3-phosphate to form 1-acyl-sn-glycerol 3-phosphate (lysophosphatidic acid or LPA). Third, the enzyme 1-acyl-sn-glycerol-3-phosphate acyltransferase converts LPA into phosphatidic acid (PA or 1,2-diacyl-sn-glycerol 3-phosphate) by esterifying an acyl-group to the sn-2 position of the glycerol backbone. PA is then transferred to the inner mitochondrial membrane to continue cardiolipin synthesis. Fourth, magnesium-dependent phosphatidate cytidylyltransferase catalyzes the conversion of PA into CDP-diacylglycerol. Fifth, CDP-diacylglycerol--glycerol-3-phosphate 3-phosphatidyltransferase synthesizes phosphatidylglycerophosphate (PGP). Sixth, phosphatidylglycerophosphatase and protein-tyrosine phosphatase dephosphorylates PGP to form phosphatidylglycerol (PG). Last, cardiolipin synthase catalyzes the synthesis of cardiolipin by transferring a phosphatidyl group from a second CDP-diacylglycerol to PG. It requires a divalent metal cation cofactor.

## Reactions among these elements
1. Cytidine triphosphate + PA(22:5(4Z,7Z,10Z,13Z,16Z)/16:0) => Pyrophosphate + CDP-DG(22:5(4Z,7Z,10Z,13Z,16Z)/16:0); catalyst: Phosphatidate cytidylyltransferase 2 (CDS2)
2. Dihydroxyacetone phosphate + NADH => Glycerol 3-phosphate + NAD; catalyst: Glycerol-3-phosphate dehydrogenase [NAD(+)], cytoplasmic (GPD1)
3. CDP-DG(22:5(4Z,7Z,10Z,13Z,16Z)/16:0) + Glycerol 3-phosphate => PGP(22:5(4Z,7Z,10Z,13Z,16Z)/16:0) + Cytidine monophosphate; catalyst: CDP-diacylglycerol--glycerol-3-phosphate 3-phosphatidyltransferase, mitochondrial (PGS1)
4. Osbondoyl-CoA + Glycerol 3-phosphate => Coenzyme A + LysoPA(22:5(4Z,7Z,10Z,13Z,16Z)/0:0); catalyst: Glycerol-3-phosphate acyltransferase (GPAM)

## Proteins
Glycerol-3-phosphate dehydrogenase [NAD(+)], cytoplasmic (GPD1, P21695); 1-Acyl-sn-glycerol-3-phosphate acyltransferase epsilon (AGPAT5, Q9NUQ2); Phosphatidate cytidylyltransferase 2 (CDS2, O95674); CDP-diacylglycerol--glycerol-3-phosphate 3-phosphatidyltransferase, mitochondrial (PGS1, Q32NB8); Phosphatidylglycerophosphatase and protein-tyrosine phosphatase 1 (PTPMT1, Q8WUK0); Cardiolipin synthase (CRLS1, Q9UJA2); Glycerol-3-phosphate acyltransferase

## Genes in the diagram
GPAM

## Metabolites
CDP-DG(22:5(4Z,7Z,10Z,13Z,16Z)/16:0); Coenzyme A; Cytidine monophosphate; Cytidine triphosphate; Dihydroxyacetone phosphate; Glycerol 3-phosphate; Hydrogen Ion; LysoPA(22:5(4Z,7Z,10Z,13Z,16Z)/0:0); NAD; NADH; Osbondoyl-CoA; PA(22:5(4Z,7Z,10Z,13Z,16Z)/16:0); PG(16:0/16:0); PGP(22:5(4Z,7Z,10Z,13Z,16Z)/16:0); Phosphate; Pyrophosphate; Water

## References
PMID 16678169, PMID 21173190, PMID 22409430, PMID 18238778, PMID 16460752, PMID 24549054, PMID 7772607, PMID 14702039, PMID 17974005